One subsystem of bin_2_unicycler (gzampieri/coco_paper), a genome-scale metabolic model of an organism or community that the file does not name: 73 reactions and 55 genes.
The model file names no subsystems; reactions are grouped by the subsystem or pathway that their identifiers have in BiGG, VMH, KEGG or MetaCyc, so a group may be only a fragment of its pathway.

1. S-Propane-1,2-diol facilitated transport
   (S)-Propane-1,2-diol [extracellular space] <=> (S)-Propane-1,2-diol [cytosol]

2. 2hh24dd hydratase
   H2O + 2-Hydroxyhepta-2-4-dienedioate => 2,4-Dihydroxyhept-2-enedioate  (cytosol)

3. 2,4-dihydroxyhept-2-ene-1,7-dioic acid aldolase, EC 4.1.2.52
   2,4-Dihydroxyhept-2-enedioate => Pyruvate + Succinic semialdehyde  (cytosol)

4. Methylisocitrate lyase, EC 4.1.3.30
   Methylisocitrate <=> Pyruvate + Succinate  (cytosol)
   Genes: bin_2_unicycler__60_1

5. 3-oxoacid CoA-transferase (Succinyl-CoA: 3-methylbutanoate)
   Succinyl-CoA + 3-Methylbutanoic acid <=> Succinate + Isovaleryl-CoA  (cytosol)

6. 4-methyl-2-oxopentaoate dehydrogenase (ferredoxin)
   4-Methyl-2-oxopentanoate + CoA + Ferredoxin (oxidized form 4:2) <=> CO2 + H+ + Isovaleryl-CoA + Ferredoxin (reduced form 4:2)  (cytosol)

7. 3-methyl-2-oxopentanoate dehydrogenase (ferredoxin)
   (S)-3-Methyl-2-oxopentanoate + CoA + Ferredoxin (oxidized form 4:2) <=> CO2 + H+ + 2-Methylbutanoyl-CoA + Ferredoxin (reduced form 4:2)  (cytosol)

8. 5-dehydro-D-gluconate reductase, EC 1.1.1.69
   5-Dehydro-D-gluconate + H+ + NADPH <=> D-Gluconate + NADP+  (cytosol)
   Genes: bin_2_unicycler__6_38

9. Gluconokinase, EC 2.7.1.12
   ATP + D-Gluconate => 6-Phospho-D-gluconate + ADP + H+  (cytosol)
   Genes: bin_2_unicycler__5_175

10. Arabinose-5-phosphate isomerase, EC 5.3.1.13
   D-Ribulose 5-phosphate <=> D-Arabinose 5-phosphate  (cytosol)
   Genes: bin_2_unicycler__2_138

11. Arbutin 6-phosphate glucohydrolase, EC 3.2.1.86
   Arbutin 6-phosphate + H2O => D-Glucose 6-phosphate + Hydroquinone  (cytosol)

12. N-acetylmuramate 6-phosphate hydrolase, EC 4.2.1.126
   N-acetylmuramate 6-phosphate + H2O => N-Acetyl-D-glucosamine 6-phosphate + D-Lactate  (cytosol)

13. N-acetylglucosamine-6-phosphate deacetylase, EC 3.5.1.25
   N-Acetyl-D-glucosamine 6-phosphate + H2O => Acetate + D-Glucosamine 6-phosphate  (cytosol)

14. N-acetylmannosamine 6-phosphate epimerase, EC 5.1.3.9
   N-Acetyl-D-mannosamine 6-phosphate <=> N-Acetyl-D-glucosamine 6-phosphate  (cytosol)

15. N-Acetylneuraminate lyase, EC 4.1.3.3
   N-Acetylneuraminate => N-Acetyl-D-mannosamine + Pyruvate  (cytosol)

16. N-acetyl-D-mannosamine kinase, EC 2.7.1.60
   N-Acetyl-D-mannosamine + ATP => N-Acetyl-D-mannosamine 6-phosphate + ADP + H+  (cytosol)
   Genes: bin_2_unicycler__2_130

17. Allantoate amidohydrolase, EC 3.5.3.9
   Allantoate + 2 H+ + 2 H2O => CO2 + 2 Ammonium + (-)-Ureidoglycolate  (cytosol)

18. L-fucose isomerase, EC 5.3.1.3
   D Arabinose <=> D-Ribulose  (cytosol)
   Genes: bin_2_unicycler__22_21

19. 6-phospho-beta-glucosidase
   H2O + 6pgg c => D-Glucose 6-phosphate + D-Glucose  (cytosol)

20. 3,5-cyclic-nucleotide phosphodiesterase
   H2O + Cyclic diguanosine monophosphate => H+ + 5-Phosphoguanylyl(3->5)guanosine  (cytosol)
   Genes: bin_2_unicycler__31_3 or bin_2_unicycler__3_12 or bin_2_unicycler__3_139 or bin_2_unicycler__3_193 or bin_2_unicycler__44_1 or bin_2_unicycler__49_10 or bin_2_unicycler__4_174 or bin_2_unicycler__4_196 or bin_2_unicycler__8_15

21. Cytidine hydrolase, EC 3.2.2.8
   Cytidine + H2O => Cytosine + D-Ribose  (cytosol)

22. Ribokinase, EC 2.7.1.15
   ATP + D-Ribose => ADP + H+ + Alpha-D-Ribose 5-phosphate  (cytosol)
   Genes: bin_2_unicycler__11_68

23. Dihydroxyacetone phosphotransferase, EC 2.7.1.121
   Dihydroxyacetone + Phosphoenolpyruvate => Dihydroxyacetone phosphate + Pyruvate  (cytosol)
   Genes: bin_2_unicycler__2_126 or (bin_2_unicycler__2_126 and bin_2_unicycler__2_127)

24. Glycerol-3-phosphate dehydrogenase (NADP), EC 1.1.1.94
   Glycerol 3-phosphate + NADP+ <=> Dihydroxyacetone phosphate + H+ + NADPH  (cytosol)
   Genes: bin_2_unicycler__30_17

25. Rhamnulose-1-phosphate aldolase, EC 4.1.2.19
   L-Rhamnulose 1-phosphate <=> Dihydroxyacetone phosphate + L-Lactaldehyde  (cytosol)

26. Tagatose-bisphosphate aldolase, EC 4.1.2.40
   D-Tagatose 1,6-biphosphate <=> Dihydroxyacetone phosphate + Glyceraldehyde 3-phosphate  (cytosol)
   Genes: bin_2_unicycler__27_3

27. Lactaldehyde dehydrogenase, EC 1.2.1.22
   H2O + L-Lactaldehyde + NAD+ => 2 H+ + L-Lactate + NADH  (cytosol)

28. Deoxyribokinase, EC 2.7.1.15
   ATP + Deoxyribose => 2-Deoxy-D-ribose 5-phosphate + ADP + H+  (cytosol)
   Genes: bin_2_unicycler__11_68

29. Deoxyribose-phosphate aldolase, EC 4.1.2.4
   2-Deoxy-D-ribose 5-phosphate => Acetaldehyde + Glyceraldehyde 3-phosphate  (cytosol)

30. Beta-fructofuranosidase, EC 3.2.1.26
   H2O + Sucrose 6-phosphate => D-Fructose + D-Glucose 6-phosphate  (cytosol)

31. Hexokinase (D-fructose:ATP), EC 2.7.1.4
   ATP + D-Fructose => ADP + D-Fructose 6-phosphate + H+  (cytosol)
   Genes: bin_2_unicycler__5_167

32. Mannitol-1-phosphate 5-dehydrogenase, EC 1.1.1.17
   D-Mannitol 1-phosphate + NAD+ <=> D-Fructose 6-phosphate + H+ + NADH  (cytosol)

33. Mannose-6-phosphate isomerase, EC 5.3.1.8
   D-Mannose 6-phosphate <=> D-Fructose 6-phosphate  (cytosol)
   Genes: bin_2_unicycler__19_44

34. Sorbitol-6-phosphate dehydrogenase, EC 1.1.1.140
   NAD+ + D-Sorbitol 6-phosphate <=> D-Fructose 6-phosphate + H+ + NADH  (cytosol)

35. Glycerol-2-phosphate phosphatase, EC 3.1.3.19
   Glycerol 2-phosphate + H2O => Glycerol + Phosphate  (cytosol)
   Genes: bin_2_unicycler__7_60

36. Galactitol-1-phosphate dehydrogenase, EC 1.1.1.251, 1.1.1.
   Galactitol 1-phosphate + NAD+ <=> H+ + NADH + D-Tagatose 6-phosphate  (cytosol)

37. Phosphofructokinase, EC 2.7.1.56
   ATP + D-Tagatose 6-phosphate => ADP + H+ + D-Tagatose 1,6-biphosphate  (cytosol)
   Genes: bin_2_unicycler__14_32 or bin_2_unicycler__27_3

38. Hydroxypyruvate reductase (NADH), EC 1.1.1.81
   H+ + Hydroxypyruvate + NADH => (R)-Glycerate + NAD+  (cytosol)
   Genes: bin_2_unicycler__24_5

39. Tartronate semialdehyde reductase, EC 1.1.1.60
   2-Hydroxy-3-oxopropanoate + H+ + NADH <=> (R)-Glycerate + NAD+  (cytosol)
   Genes: bin_2_unicycler__40_17

40. Malate decarboxylating oxidoreductase (decarboxylating), EC 1.1.1.83
   D-Malate + NAD+ => CO2 + NADH + Pyruvate  (cytosol)
   Genes: bin_2_unicycler__56_2

41. Methylmalonyl-CoA mutase, EC 5.4.99.2
   Succinyl-CoA => (R)-Methylmalonyl-CoA  (cytosol)
   Genes: bin_2_unicycler__58_6

42. Methylmalonyl-CoA epimerase, EC 5.1.99.1
   (R)-Methylmalonyl-CoA <=> (S)-Methylmalonyl-CoA  (cytosol)

43. 2-Oxobutanoate formate lyase, EC 2.3.1.54
   2-Oxobutanoate + CoA => Formate + Propanoyl-CoA  (cytosol)
   Genes: bin_2_unicycler__39_16

44. 2-methylcitrate synthase, EC 2.3.3.5
   H2O + Oxaloacetate + Propanoyl-CoA => 2-Methylcitrate + CoA + H+  (cytosol)
   Genes: bin_2_unicycler__57_1

45. 2-methylcitrate dehydratase, EC 4.2.1.79
   2-Methylcitrate => Cis-2-Methylaconitate + H2O  (cytosol)
   Genes: bin_2_unicycler__57_2

46. 2-methylisocitrate dehydratase, EC 4.2.1.99
   Cis-2-Methylaconitate + H2O <=> Methylisocitrate  (cytosol)
   Genes: bin_2_unicycler__15_16 or bin_2_unicycler__3_168

47. Phosphate acetyltransferase, EC 2.3.1.8
   Phosphate + Propanoyl-CoA => CoA + Propanoyl phosphate  (cytosol)

48. Propionate kinase, EC 2.7.2.15
   ADP + Propanoyl phosphate <=> ATP + Propionate (n-C3:0)  (cytosol)
   Genes: bin_2_unicycler__6_91

49. Acetate-CoA ligase (ADP-forming), EC 6.2.1.13
   ATP + CoA + Propionate (n-C3:0) => ADP + Phosphate + Propanoyl-CoA  (cytosol)
   Genes: bin_2_unicycler__5_50

50. Phenylacetate-CoA ligase, EC 6.2.1.30
   ATP + CoA + Phenylacetic acid => AMP + Phenylacetyl-CoA + Diphosphate  (cytosol)
   Genes: bin_2_unicycler__43_2

51. Phosphoglycolate phosphatase, EC 3.1.3.18
   2-Phosphoglycolate + H2O => Glycolate + Phosphate  (cytosol)
   Genes: bin_2_unicycler__11_37 or bin_2_unicycler__1_188 or bin_2_unicycler__5_23

52. Glycolate oxidase
   Glycolate + Ubiquinone-8 => Glyoxylate + Ubiquinol-8  (cytosol)
   Genes: bin_2_unicycler__11_27 or (bin_2_unicycler__11_27 and bin_2_unicycler__40_14) or (bin_2_unicycler__40_14 and bin_2_unicycler__40_15) or (bin_2_unicycler__40_14 and bin_2_unicycler__40_15 and bin_2_unicycler__40_16)

53. Glycolate oxidase
   Glycolate + Menaquinone 8 => Glyoxylate + Menaquinol 8  (cytosol)
   Genes: bin_2_unicycler__11_27 or bin_2_unicycler__2_164 or (bin_2_unicycler__11_27 and bin_2_unicycler__40_14) or (bin_2_unicycler__40_14 and bin_2_unicycler__40_15) or (bin_2_unicycler__40_14 and bin_2_unicycler__40_15 and bin_2_unicycler__40_16)

54. Glycolate oxidase
   2-Demethylmenaquinone 8 + Glycolate => 2-Demethylmenaquinol 8 + Glyoxylate  (cytosol)
   Genes: bin_2_unicycler__11_27 or (bin_2_unicycler__11_27 and bin_2_unicycler__40_14) or (bin_2_unicycler__40_14 and bin_2_unicycler__40_15) or (bin_2_unicycler__40_14 and bin_2_unicycler__40_15 and bin_2_unicycler__40_16)

55. Phosphomannomutase, EC 5.4.2.8
   D-Mannose 1-phosphate <=> D-Mannose 6-phosphate  (cytosol)
   Genes: bin_2_unicycler__8_8

56. Mannose 6-phosphate phosphatase
   H2O + D-Mannose 6-phosphate => D-Mannose + Phosphate  (cytosol)
   Genes: bin_2_unicycler__49_5

57. Hexokinase (D-mannose:ATP), EC 2.7.1.7
   ATP + D-Mannose => ADP + H+ + D-Mannose 6-phosphate  (cytosol)

58. L-rhamnose isomerase, EC 5.3.1.14
   L-Rhamnose <=> L-Rhamnulose  (cytosol)

59. Rhamnulokinase, EC 2.7.1.5
   ATP + L-Rhamnulose => ADP + H+ + L-Rhamnulose 1-phosphate  (cytosol)

60. Trehalose-phosphatase, EC 3.1.3.12
   H2O + Alpha,alpha'-Trehalose 6-phosphate => Phosphate + Trehalose  (cytosol)
   Genes: bin_2_unicycler__19_7

61. Maltose trehalose isomerase, EC 5.4.99.16
   Trehalose <=> Maltose  (cytosol)
   Genes: bin_2_unicycler__46_1 or bin_2_unicycler__46_3

62. Amylomaltase (maltotriose), EC 2.4.1.25
   Maltose + Maltotriose => D-Glucose + Maltotetraose  (cytosol)
   Genes: bin_2_unicycler__7_52

63. Amylomaltase (maltotetraose), EC 2.4.1.25
   Maltose + Maltotetraose => D-Glucose + Maltopentaose  (cytosol)
   Genes: bin_2_unicycler__7_52

64. Amylomaltase (maltopentaose), EC 2.4.1.25
   Maltose + Maltopentaose => D-Glucose + Maltohexaose  (cytosol)
   Genes: bin_2_unicycler__7_52

65. Amylomaltase (maltohexaose), EC 2.4.1.25
   Maltose + Maltohexaose => D-Glucose + Maltoheptaose  (cytosol)
   Genes: bin_2_unicycler__7_52

66. Maltodextrin glucosidase (maltohexaose), EC 3.2.1.20
   H2O + Maltohexaose => D-Glucose + Maltopentaose  (cytosol)

67. Maltodextrin phosphorylase (maltopentaose), EC 2.4.1.1
   Maltopentaose + Phosphate <=> D-Glucose 1-phosphate + Maltotetraose  (cytosol)

68. Maltooligosyltrehalose synthase (maltotetraose)
   Maltotetraose => Maltosyltrehalose  (cytosol)

69. Maltooligosyltrehalose trehalohydrolase (maltosyltrehalose)
   H2O + Maltosyltrehalose => Maltose + Trehalose  (cytosol)

70. UDPglucose 4-epimerase, EC 5.1.3.2
   UDPglucose <=> UDPgalactose  (cytosol)
   Genes: bin_2_unicycler__1_228 or bin_2_unicycler__5_6 or bin_2_unicycler__69_6 or bin_2_unicycler__6_15

71. Uridine hydrolase, EC 3.2.2.3
   H2O + Uridine => D-Ribose + Uracil  (cytosol)

72. Xylose isomerase, EC 5.3.1.5
   D-Xylose <=> D-Xylulose  (cytosol)

73. Xylulokinase, EC 2.7.1.17
   ATP + D-Xylulose => ADP + H+ + D-Xylulose 5-phosphate  (cytosol)
   Genes: bin_2_unicycler__5_20

Genes: bin_2_unicycler__6_38, bin_2_unicycler__2_138, bin_2_unicycler__5_50, bin_2_unicycler__7_52, bin_2_unicycler__2_130, bin_2_unicycler__22_21, bin_2_unicycler__31_3, bin_2_unicycler__3_12, bin_2_unicycler__3_139, bin_2_unicycler__3_193, bin_2_unicycler__44_1, bin_2_unicycler__49_10, bin_2_unicycler__4_174, bin_2_unicycler__4_196, bin_2_unicycler__8_15, bin_2_unicycler__2_126, bin_2_unicycler__2_127, bin_2_unicycler__11_68, bin_2_unicycler__7_60, bin_2_unicycler__30_17, bin_2_unicycler__11_27, bin_2_unicycler__40_14, bin_2_unicycler__40_15, bin_2_unicycler__40_16, bin_2_unicycler__2_164, bin_2_unicycler__5_175, bin_2_unicycler__5_167, bin_2_unicycler__24_5, bin_2_unicycler__56_2, bin_2_unicycler__19_44, bin_2_unicycler__57_2, bin_2_unicycler__60_1, bin_2_unicycler__57_1, bin_2_unicycler__15_16, bin_2_unicycler__3_168, bin_2_unicycler__58_6, bin_2_unicycler__49_5, bin_2_unicycler__46_1, bin_2_unicycler__46_3, bin_2_unicycler__39_16, bin_2_unicycler__43_2, bin_2_unicycler__14_32, bin_2_unicycler__27_3, bin_2_unicycler__11_37, bin_2_unicycler__1_188, bin_2_unicycler__5_23, bin_2_unicycler__8_8, bin_2_unicycler__6_91, bin_2_unicycler__19_7, bin_2_unicycler__40_17, bin_2_unicycler__1_228, bin_2_unicycler__5_6, bin_2_unicycler__69_6, bin_2_unicycler__6_15, bin_2_unicycler__5_20

Subsystem: Alternate Carbon Metabolism